One subsystem of iOpol_ita (iAMB-RWTH-Aachen/Opol-GSMM), a genome-scale metabolic model of an organism or community that the file does not name: 38 reactions and 32 genes.
The model file names no subsystems; reactions are grouped by the subsystem or pathway that their identifiers have in BiGG, VMH, KEGG or MetaCyc, so a group may be only a fragment of its pathway.

1. L-4-hydroxyglutamate semialdehyde dehydrogenase, mitochondrial, EC 1.5.1.12
   NAD+ + H2O + L-4-Hydroxyglutamate semialdehyde <=> 2 H+ + NADH + L-erythro-4-Hydroxyglutamate  (mitochondrion)
   Genes: OGAPODRAFT_101511
   Note: NOTES: PAS_chr2-2_0496

2. L-erythro-4-Hydroxyglutamate:2-oxoglutarate aminotransferase, mitochondrial, EC 2.6.1.1
   L-erythro-4-Hydroxyglutamate + 2-Oxoglutarate => 4-Hydroxy-2-oxoglutarate + L-Glutamate  (mitochondrion)
   Genes: OGAPODRAFT_15884
   Note: NOTES: PAS_chr1-1_0200

3. acteylornithine transaminase, irreversible, mitochondrial, EC 2.6.1.11
   L-Glutamate + N-Acetyl-L-glutamate 5-semialdehyde => 2-Oxoglutarate + N-Acetylornithine  (mitochondrion)
   Genes: OGAPODRAFT_97907
   Note: NOTES: PAS_chr4_0645

4. ornithine transacetylase, irreversible, mitochondrial, EC 2.3.1.35
   L-Glutamate + N-Acetylornithine => N-Acetyl-L-glutamate + Ornithine  (mitochondrion)
   Genes: OGAPODRAFT_93702
   Note: NOTES: PAS_chr3_0176

5. acetylglutamate kinase, mitochondrial, EC 2.7.2.8
   ATP + N-Acetyl-L-glutamate => ADP + N-Acetyl-L-glutamyl 5-phosphate  (mitochondrion)
   Genes: OGAPODRAFT_16445
   Note: NOTES: PAS_chr2-1_0168

6. amidase, EC 3.5.1.4
   H2O + 4-Guanidinobutanamide => Ammonium + 4-Guanidinobutanoate  (cytosol)
   Genes: OGAPODRAFT_15123 or OGAPODRAFT_10662
   Note: NOTES: PAS_chr2-1_0400 or PAS_chr3_0283

7. L-erythro-4-Hydroxyglutamate:2-oxoglutarate aminotransferase, peroxisomal, EC 2.6.1.1
   2-Oxoglutarate + L-erythro-4-Hydroxyglutamate => 4-Hydroxy-2-oxoglutarate + L-Glutamate  (peroxisome)
   Genes: OGAPODRAFT_96725
   Note: NOTES: PAS_chr4_0974

8. L-hydroxyproline reductase (NADP), EC 1.5.1.2
   2 H+ + NADPH + L-1-Pyrroline-3-hydroxy-5-carboxylate => NADP + trans-4-Hydroxy-L-proline  (cytosol)
   Genes: OGAPODRAFT_15878
   Note: NOTES: PAS_chr4_0398

9. L-Proline,2-oxoglutarate:oxygen oxidoreductase (4-hydroxylating) (ER), EC 1.14.11.2
   Oxygen + 2-Oxoglutarate + L-Proline <=> CO2 + trans-4-Hydroxy-L-proline + Succinate  (cytosol)

10. L-hydroxyproline dehydrogenase (NAD), mitochondrial, EC 1.5.1.12
   NAD+ + trans-4-Hydroxy-L-proline => 2 H+ + NADH + L-1-Pyrroline-3-hydroxy-5-carboxylate  (mitochondrion)
   Genes: OGAPODRAFT_101511
   Note: NOTES: PAS_chr2-2_0496

11. L-1-pyrroline-3-hydroxy-5-carboxylate dehydrogenase, EC 1.5.1.12
   NAD+ + 2 H2O + L-1-Pyrroline-3-hydroxy-5-carboxylate => H+ + NADH + L-erythro-4-Hydroxyglutamate  (mitochondrion)
   Genes: OGAPODRAFT_101511
   Note: NOTES: PAS_chr2-2_0496

12. L-hydroxyproline dehydrogenase (NADP), mitochondrial, EC 1.5.1.12
   trans-4-Hydroxy-L-proline + NADP => 2 H+ + L-1-Pyrroline-3-hydroxy-5-carboxylate + NADPH  (mitochondrion)
   Genes: OGAPODRAFT_101511
   Note: NOTES: PAS_chr2-2_0496

13. pyrroline-5-carboxylate reductase, EC 1.5.1.2
   2 H+ + NADPH + 1-Pyrroline-5-carboxylate => NADP + L-Proline  (cytosol)
   Genes: OGAPODRAFT_15878
   Note: NOTES: fgenesh1_kg.2_#_390_#_isotig04108

14. acetylornithine deacetylase, EC 3.5.1.14
   H2O + N-Acetylornithine => Acetate + Ornithine  (cytosol)
   Note: NOTES: PAS_chr1-1_0129 Closed in the default model.

15. Ornithine Decarboxylase, EC 4.1.1.17
   H+ + Ornithine => CO2 + Putrescine  (cytosol)
   Genes: OGAPODRAFT_15772
   Note: NOTES: PAS_chr3_0417

16. spermidine synthase, EC 2.5.1.16
   Putrescine + S-Adenosylmethioninamine => H+ + Spermidine + 5-Methylthioadenosine  (cytosol)
   Genes: OGAPODRAFT_102122 or OGAPODRAFT_9342
   Note: NOTES: PAS_chr2-1_0885 or PAS_chr4_0648

17. 5'-methylthioadenosine phosphorylase, EC 2.4.2.28
   Phosphate + 5-Methylthioadenosine => Adenine + 5-Methylthio-5-deoxy-D-ribose 1-phosphate  (cytosol)
   Genes: OGAPODRAFT_15059
   Note: NOTES: RPPA05610

18. 5-methylthioribose kinase, EC 2.7.1.100
   ATP + 5-Methylthio-D-ribose <=> ADP + H+ + 5-Methylthio-5-deoxy-D-ribose 1-phosphate  (cytosol)

19. 5-methylthioribose-1-phosphate isomerase, EC 5.3.1.23
   5-Methylthio-5-deoxy-D-ribose 1-phosphate <=> 5-Methylthio-5-deoxy-D-ribulose 1-phosphate  (cytosol)
   Genes: OGAPODRAFT_101866
   Note: NOTES: PAS_chr1-4_0545

20. 5-Methylthio-5-deoxy-D-ribulose 1-phosphate dehydratase, EC 4.2.1.109
   5-Methylthio-5-deoxy-D-ribulose 1-phosphate => H2O + 2,3-diketo-5-methylthio-1-phosphopentane  (cytosol)
   Genes: OGAPODRAFT_9407
   Note: NOTES: PAS_chr4_0280

21. methylthioadenosine nucleosidase, EC 3.2.2.9
   H2O + 5-Methylthioadenosine => Adenine + 5-Methylthio-D-ribose  (cytosol)

22. deoxyhypusine synthase, cytosolic/mitochondrial, EC 1.5.99.6
   H2O [cytosol] + Ubiquinone-6 [mitochondrion] + Spermidine [cytosol] => Ubiquinol-6 [mitochondrion] + 4-Aminobutanal [cytosol] + 1,3-Diaminopropane [cytosol]
   Genes: OGAPODRAFT_15208
   Note: NOTES: PAS_chr1-3_0211

23. ornithine transaminase, EC 2.6.1.13
   2-Oxoglutarate + Ornithine => L-Glutamate + L-Glutamate 5-semialdehyde  (cytosol)
   Genes: OGAPODRAFT_100225
   Note: NOTES: PAS_chr3_0410

24. glutamate 5-kinase, EC 2.7.2.11
   ATP + L-Glutamate => ADP + L-Glutamate 5-phosphate  (cytosol)
   Genes: OGAPODRAFT_44689
   Note: NOTES: e_gw1.1.1015.1

25. glutamate-5-semialdehyde dehydrogenase, EC 1.2.1.41
   H+ + NADH + L-Glutamate 5-phosphate => Phosphate + NAD+ + L-Glutamate 5-semialdehyde  (cytosol)
   Genes: OGAPODRAFT_16996
   Note: NOTES: PAS_chr4_0665

26. glutamate-5-semialdehyde dehydrogenase, EC 1.2.1.41
   H+ + NADPH + L-Glutamate 5-phosphate => Phosphate + NADP + L-Glutamate 5-semialdehyde  (cytosol)
   Genes: OGAPODRAFT_16996
   Note: NOTES: PAS_chr4_0665

27. 2-keto-4-methylthiobutyrate transamination, EC 2.6.1.57
   L-Glutamate + 2-keto-4-methylthiobutyrate => 2-Oxoglutarate + L-Methionine  (cytosol)
   Genes: OGAPODRAFT_98096 or OGAPODRAFT_17449
   Note: NOTES: PAS_chr1-4_0608 or PAS_chr4_0147

28. 4-aminobutyrate transaminase, EC 2.6.1.19
   4-Aminobutanoate + 2-Oxoglutarate => L-Glutamate + Succinate semialdehyde  (cytosol)
   Genes: OGAPODRAFT_92900 or OGAPODRAFT_92900
   Note: NOTES: PAS_chr4_0677 or PAS_chr2-1_0107

29. succinate-semialdehyde dehydrogenase (NADP), EC 1.2.1.16
   H2O + NADP + Succinate semialdehyde => 2 H+ + NADPH + Succinate  (cytosol)
   Genes: OGAPODRAFT_16609
   Note: NOTES: PAS_chr1-3_0024

30. L-erythro-4-Hydroxyglutamate:2-oxoglutarate aminotransferase, EC 2.6.1.1
   2-Oxoglutarate + L-erythro-4-Hydroxyglutamate => L-Glutamate + 4-Hydroxy-2-oxoglutarate  (cytosol)
   Genes: OGAPODRAFT_97907 or OGAPODRAFT_96725
   Note: NOTES: PAS_chr4_0645 or PAS_chr4_0974

31. pyrroline-5-carboxylate reductase (m), EC 1.5.1.2
   2 H+ + NADH + 1-Pyrroline-5-carboxylate => NAD+ + L-Proline  (cytosol)
   Genes: OGAPODRAFT_15878
   Note: NOTES: PAS_chr4_0398

32. adenosylmethionine decarboxylase, EC 4.1.1.50
   H+ + S-Adenosyl-L-methionine => CO2 + S-Adenosylmethioninamine  (cytosol)
   Genes: OGAPODRAFT_17098
   Note: NOTES: PAS_chr2-1_0202

33. argininosuccinate lyase, EC 4.3.2.1
   N(omega)-(L-Arginino)succinate <=> L-Arginine + Fumarate  (cytosol)
   Genes: OGAPODRAFT_83337
   Note: NOTES: PAS_chr1-1_0389

34. carbamoyl-phosphate synthase (glutamine-hydrolysing), EC 6.3.5.5
   2 ATP + H2O + L-Glutamine + Bicarbonate => 2 ADP + 2 H+ + Phosphate + L-Glutamate + Carbamoyl phosphate  (cytosol)
   Genes: (OGAPODRAFT_102168 and OGAPODRAFT_15212) or OGAPODRAFT_96081
   Note: NOTES: PAS_chr4_0138 and PAS_chr3_0799 or PAS_chr2-2_0142

35. L-hydroxyproline reductase (NAD), EC 1.5.1.2
   2 H+ + NADH + L-1-Pyrroline-3-hydroxy-5-carboxylate => NAD+ + trans-4-Hydroxy-L-proline  (cytosol)
   Genes: OGAPODRAFT_15878
   Note: NOTES: PAS_chr4_0398

36. proline oxidase (NAD), mitochondrial, EC 1.5.99.8
   NAD+ + L-Proline => 2 H+ + NADH + 1-Pyrroline-5-carboxylate  (mitochondrion)
   Genes: OGAPODRAFT_16911
   Note: NOTES: PAS_chr1-3_0269

37. agmatinase, EC 3.5.3.11
   H2O + Agmatine => Urea + Putrescine  (cytosol)
   Genes: OGAPODRAFT_52693
   Note: NOTES: OGAPODRAFT_52693

38. prolyl aminopeptidase, EC 3.4.11.5
   H2O + L-Prolinylglycine => Glycine + L-Proline  (cytosol)
   Genes: OGAPODRAFT_15971 or OGAPODRAFT_94022

Subsystem: Arginine and proline metabolism